# Cardiolipin Biosynthesis CL(8:0/11:0/12:0/i-13:0) (SMP0304388)

Organism: Mus musculus
Category: Metabolite Pathway / Metabolic

## Summary
Cardiolipin (CL) is an important component of the inner mitochondrial membrane where it constitutes about 20% of the total lipid composition. It is essential for the optimal function of numerous enzymes that are involved in mitochondrial energy metabolism (Wikipedia). Cardiolipin biosynthesis occurs mainly in the mitochondria, but there also exists an alternative synthesis route for CDP-diacylglycerol that takes place in the endoplasmic reticulum. This second route may supplement this pathway. All membrane-localized enzymes are coloured dark green in the image. First, dihydroxyacetone phosphate (or glycerone phosphate) from glycolysis is used by the cytosolic enzyme glycerol-3-phosphate dehydrogenase [NAD(+)] to synthesize sn-glycerol 3-phosphate. Second, the mitochondrial outer membrane enzyme glycerol-3-phosphate acyltransferase esterifies an acyl-group to the sn-1 position of sn-glycerol 3-phosphate to form 1-acyl-sn-glycerol 3-phosphate (lysophosphatidic acid or LPA). Third, the enzyme 1-acyl-sn-glycerol-3-phosphate acyltransferase converts LPA into phosphatidic acid (PA or 1,2-diacyl-sn-glycerol 3-phosphate) by esterifying an acyl-group to the sn-2 position of the glycerol backbone. PA is then transferred to the inner mitochondrial membrane to continue cardiolipin synthesis. Fourth, magnesium-dependent phosphatidate cytidylyltransferase catalyzes the conversion of PA into CDP-diacylglycerol. Fifth, CDP-diacylglycerol--glycerol-3-phosphate 3-phosphatidyltransferase synthesizes phosphatidylglycerophosphate (PGP). Sixth, phosphatidylglycerophosphatase and protein-tyrosine phosphatase dephosphorylates PGP to form phosphatidylglycerol (PG). Last, cardiolipin synthase catalyzes the synthesis of cardiolipin by transferring a phosphatidyl group from a second CDP-diacylglycerol to PG. It requires a divalent metal cation cofactor.

## References
PMID 3027100, PMID 3755721, PMID 3015943, PMID 1721057, PMID 16682971, PMID 16141072